A KEGG organism pathway
Organism: Xanthomonas citri pv. citri NT17 (Prokaryotes > Bacteria > other Gammaproteobacteria > Xanthomonas)
Derived from the reference map by orthology, which does not show that the pathway is active here.

Reaction sequence 1 (genes listed for only part of it)
(1) D-Glyceraldehyde 3-phosphate + Pyruvate <=> 1-Deoxy-D-xylulose 5-phosphate. Pyruvate + D-Glyceraldehyde 3-phosphate <=> 1-Deoxy-D-xylulose 5-phosphate + CO2 (R05636, EC 2.2.1.7). Catalysed by 1-deoxy-D-xylulose-5-phosphate synthase: J169_02743.
(2) 1-Deoxy-D-xylulose 5-phosphate => 2-C-Methyl-D-erythritol 4-phosphate. 2-C-Methyl-D-erythritol 4-phosphate + NADP+ <=> 1-Deoxy-D-xylulose 5-phosphate + NADPH + H+ (R05688, EC 1.1.1.267). Catalysed by 1-deoxy-D-xylulose-5-phosphate reductoisomerase: J169_01557.
(3) 2-C-Methyl-D-erythritol 4-phosphate => 4-(Cytidine 5'-diphospho)-2-C-methyl-D-erythritol. 2-C-Methyl-D-erythritol 4-phosphate + CTP <=> 4-(Cytidine 5'-diphospho)-2-C-methyl-D-erythritol + Diphosphate (R05633, EC 2.7.7.60). Catalysed by 2-C-methyl-D-erythritol 4-phosphate cytidylyltransferase: J169_01872.
(4) 4-(Cytidine 5'-diphospho)-2-C-methyl-D-erythritol => 2-Phospho-4-(cytidine 5'-diphospho)-2-C-methyl-D-erythritol. 4-(Cytidine 5'-diphospho)-2-C-methyl-D-erythritol + ATP <=> 2-Phospho-4-(cytidine 5'-diphospho)-2-C-methyl-D-erythritol + ADP (R05634, EC 2.7.1.148). Catalysed by 4-diphosphocytidyl-2-C-methyl-D-erythritol kinase: J169_01070.
(5) 2-Phospho-4-(cytidine 5'-diphospho)-2-C-methyl-D-erythritol => 2-C-Methyl-D-erythritol 2,4-cyclodiphosphate. 2-Phospho-4-(cytidine 5'-diphospho)-2-C-methyl-D-erythritol <=> 2-C-Methyl-D-erythritol 2,4-cyclodiphosphate + CMP (R05637, EC 4.6.1.12). Catalysed by 2-C-methyl-D-erythritol 2,4-cyclodiphosphate synthase: J169_01873.
(6) 2-C-Methyl-D-erythritol 2,4-cyclodiphosphate => 1-Hydroxy-2-methyl-2-butenyl 4-diphosphate. 2-C-Methyl-D-erythritol 2,4-cyclodiphosphate + 2 Reduced ferredoxin <=> 1-Hydroxy-2-methyl-2-butenyl 4-diphosphate + H2O + 2 Oxidized ferredoxin (R08689, EC 1.17.7.1). Catalysed by (E)-4-hydroxy-3-methylbut-2-enyl-diphosphate synthase: J169_01952. Alternatively: 1-Hydroxy-2-methyl-2-butenyl 4-diphosphate + H2O + Oxidized flavodoxin <=> 2-C-Methyl-D-erythritol 2,4-cyclodiphosphate + Reduced flavodoxin (R10859, EC 1.17.7.3). Catalysed by (E)-4-hydroxy-3-methylbut-2-enyl-diphosphate synthase: J169_01952.
(7) 1-Hydroxy-2-methyl-2-butenyl 4-diphosphate => Isopentenyl diphosphate. 1-Hydroxy-2-methyl-2-butenyl 4-diphosphate + 2 Reduced ferredoxin + 2 H+ <=> Isopentenyl diphosphate + 2 Oxidized ferredoxin + H2O (R05884, EC 1.17.7.4). Catalysed by 4-hydroxy-3-methylbut-2-en-1-yl diphosphate reductase: J169_01394.
(8) Isopentenyl diphosphate <=> Dimethylallyl diphosphate. Reaction R01123. No gene is listed for this step.

Reaction sequence 2 (genes listed for only part of it)
(1) Dimethylallyl diphosphate + Isopentenyl diphosphate => Geranyl diphosphate. Dimethylallyl diphosphate + Isopentenyl diphosphate <=> Diphosphate + Geranyl diphosphate (R01658, EC 2.5.1.1). Catalysed by farnesyl diphosphate synthase: J169_02942.
(2) Geranyl diphosphate + Isopentenyl diphosphate => trans,trans-Farnesyl diphosphate. Geranyl diphosphate + Isopentenyl diphosphate <=> Diphosphate + trans,trans-Farnesyl diphosphate (R02003, EC 2.5.1.10). Catalysed by farnesyl diphosphate synthase: J169_02942.
(3) trans,trans-Farnesyl diphosphate + Isopentenyl diphosphate => Geranylgeranyl diphosphate. Reaction R02061. No gene is listed for this step.

Further reactions
Acetyl-CoA <=> Acetoacetyl-CoA. 2 Acetyl-CoA <=> CoA + Acetoacetyl-CoA (R00238, EC 2.3.1.9). Catalysed by acetyl-CoA C-acetyltransferase: J169_00326, J169_01489.
1-Hydroxy-2-methyl-2-butenyl 4-diphosphate => Dimethylallyl diphosphate. Dimethylallyl diphosphate + 2 Oxidized ferredoxin + H2O <=> 1-Hydroxy-2-methyl-2-butenyl 4-diphosphate + 2 Reduced ferredoxin + 2 H+ (R08210, EC 1.17.7.4). Catalysed by 4-hydroxy-3-methylbut-2-en-1-yl diphosphate reductase: J169_01394.
trans,trans-Farnesyl diphosphate => di-trans,poly-cis-Undecaprenyl diphosphate. trans,trans-Farnesyl diphosphate + 8 Isopentenyl diphosphate <=> di-trans,poly-cis-Undecaprenyl diphosphate + 8 Diphosphate (R06447, EC 2.5.1.31). Catalysed by undecaprenyl diphosphate synthase: J169_01559.
trans,trans-Farnesyl diphosphate => all-trans-Octaprenyl diphosphate. trans,trans-Farnesyl diphosphate + 5 Isopentenyl diphosphate <=> all-trans-Octaprenyl diphosphate + 5 Diphosphate (R09248, EC 2.5.1.90). Catalysed by octaprenyl-diphosphate synthase: J169_03089.

This pathway is Terpenoid backbone biosynthesis - Xanthomonas citri pv. citri NT17.
KEGG pathway xcn00900
Class: Metabolism > Metabolism of terpenoids and polyketides

Terpenoids, also known as isoprenoids, are a large class of natural products consisting of isoprene (C5) units. There are two biosynthetic pathways, the mevalonate pathway and the non-mevalonate pathway or the MEP/DOXP pathway, for the terpenoid building blocks: isopentenyl diphosphate (IPP) and dimethylallyl diphosphate (DMAPP). The action of prenyltransferases then generates higher-order building blocks: geranyl diphosphate (GPP), farsenyl diphosphate (FPP), and geranylgeranyl diphosphate (GGPP), which are the precursors of monoterpenoids (C10), sesquiterpenoids (C15), and diterpenoids (C20), respectively. Condensation of these building blocks gives rise to the precursors of sterols (C30) and carotenoids (C40). The MEP/DOXP pathway is absent in higher animals and fungi, but in green plants the MEP/DOXP and mevalonate pathways co-exist in separate cellular compartments. The MEP/DOXP pathway, operating in the plastids, is responsible for the formation of essential oil monoterpenes and linalyl acetate, some sesquiterpenes, diterpenes, and carotenoids and phytol. The mevalonate pathway, operating in the cytosol, gives rise to triterpenes, sterols, and most sesquiterpenes.
